A KEGG organism pathway
Organism: Tenericutes bacterium MO-XQ (Prokaryotes > Bacteria > Mycoplasmatota > unclassified Tenericutes)
Genes are placed on KEGG's reference pathway by orthology. The organism may not use every step.

Reactions
* L-Selenocysteine => L-Alanine + Hydrogen selenide. L-Selenocysteine + Reduced acceptor <=> Hydrogen selenide + L-Alanine + Acceptor (R03599, EC 4.4.1.16). Catalysed by cysteine desulfurase / selenocysteine lyase: BK010_08105, BK010_08615.
* L-Selenomethionine => Selenomethionyl-tRNA(Met). ATP + L-Selenomethionine + tRNA(Met) <=> AMP + Diphosphate + Selenomethionyl-tRNA(Met) (R04773, EC 6.1.1.10). Catalysed by methionyl-tRNA synthetase: BK010_01460.
* Selenite => Hydrogen selenide. Hydrogen selenide + 3 NADP+ + 3 H2O <=> Selenite + 3 NADPH + 5 H+ (R03596, EC 1.8.1.9). Catalysed by thioredoxin reductase (NADPH): BK010_00305, BK010_01400.
* Methylselenic acid => Methaneselenol. 2 NADPH + 2 H+ + Methylselenic acid <=> 2 NADP+ + 2 H2O + Methaneselenol (R09372, EC 1.8.1.9). Catalysed by thioredoxin reductase (NADPH): BK010_00305, BK010_01400.

The pathway described above: Selenocompound metabolism - Tenericutes bacterium MO-XQ
KEGG pathway tbm00450
Class: Metabolism > Metabolism of other amino acids
